One subsystem of C_symbiosum (DriesClose/Validation-PaRMMoSaHN), a genome-scale metabolic model of an organism or community that the file does not name: 6 reactions and 2 genes.

reaction | equation | compartment | EC | gene rule | PMID
3alpha-Hydroxy-5beta-cholanate:NAD+ oxidoreductase | NAD + Lithocholate <=> H+ + NADH + 3-Oxo-5beta-cholanate | cytosol | 1.1.1.52 | NOEMGP_04060 or NOEMGP_14435 | -
lithocholate dehydrogenase | NADP + Lithocholate <=> H+ + NADPH + 3-Oxo-5beta-cholanate | cytosol | 1.1.1.392 | NOEMGP_04060 or NOEMGP_14435 | -
3beta-hydroxycholanate 3-dehydrogenase (NAD+) forming isoLCA | NAD + Isolithocholate <=> H+ + NADH + 3-Oxo-5beta-cholanate | cytosol | 1.1.1.391 | - | -
3beta-hydroxycholanate 3-dehydrogenase (NAD+) forming isoDCA | NAD + 3beta,12alpha-dihydroxy-5beta-cholan-24-oate <=> H+ + NADH + (5beta,12alpha)-12-hydroxy-3-oxocholan-24-oate | cytosol | 1.1.1.391 | - | -
3alpha-hydroxycholanate dehydrogenase (NADP+) utilizing DCA | NADP + Deoxycholate <=> H+ + NADPH + (5beta,12alpha)-12-hydroxy-3-oxocholan-24-oate | cytosol | 1.1.1.392 | NOEMGP_04060 or NOEMGP_14435 | -
3alpha-hydroxycholanate dehydrogenase (NAD+) utilizing DCA | NAD + Deoxycholate <=> H+ + NADH + (5beta,12alpha)-12-hydroxy-3-oxocholan-24-oate | cytosol | - | NOEMGP_04060 or NOEMGP_14435 | -

Subsystem: ISOBILE-BIOSYN